One subsystem of Blautia hydrogenotrophica DSM 10507 (cgj-tang/MAMBO_MCMC_run), a genome-scale metabolic model of Blautia hydrogenotrophica DSM 10507: 5 reactions and 4 genes.
The model file names no subsystems; reactions are grouped by the subsystem or pathway that their identifiers have in BiGG, VMH, KEGG or MetaCyc, so a group may be only a fragment of its pathway.

reaction | equation | compartment | EC | gene rule | PMID
calcium transport via ABC system | ATP [cytosol] + calcium(2+) [extracellular] + H2O [cytosol] -> ADP [cytosol] + calcium(2+) [cytosol] + H+ [cytosol] + phosphate [cytosol] | several | 3.6.3, 3.6.3.8 | - | -
D-lactate dehydrogenase | (R)-lactate + Ubiquinone-8 -> pyruvate + Ubiquinol-8 | cytosol | 1.1.2.4 | 0000000.0.peg.3316 [g293] | -
L-Lactate dehydrogenase (ubiquinone) | (S)-lactate + Ubiquinone-8 -> pyruvate + Ubiquinol-8 | cytosol | 1.1.2.3 | 0000000.0.peg.2411 [g487] | -
L-Lactate dehydrogenase (menaquinone) | (S)-lactate + Menaquinone 8 -> Menaquinol 8 + pyruvate | cytosol | 1.1.2.3 | 0000000.0.peg.2411 [g487] | -
nitrite Reductase (NADH) | 5 H+ + 3 NADH + Nitrite -> 2 H2O + 3 NAD+ + Ammonium | cytosol | 1.7.1.15 | 0000000.0.peg.2019 [g530] and 0000000.0.peg.2020 [g531] | -

Subsystem: Oxidative Phosphorylation